Miscellaneous in Salmonella enterica subsp enterica serovar Montevideo str 556152
Subsystem of AGORA2 Salmonella enterica subsp enterica serovar Montevideo str 556152, a genome-scale metabolic model of Salmonella enterica subsp enterica serovar Montevideo str 556152, version 2.01. It holds 18 reactions and 29 genes.

- ADP + beta-L-Aldose 1-phosphate <=> ADP-aldose + hydrogenphosphate in the cytosol. ADP:alpha-D-aldose-1-phosphate adenylyltransferase, encoded by WP_001092259.1.
- Amide + Water <=> R total + Ammonium in the cytosol. Amide hydrolase, encoded by WP_000800206.1 or SEEM6152_RS37440.
- 2,3-bisphosphonato-D-glycerate(5-) + ATP + proton <=> ADP + Cyclic 2,3-bisphospho-D-glycerate + hydrogenphosphate in the cytosol. cyclic 2,3-diphosphoglycerate synthase, encoded by WP_001219244.1 or SEEM6152_RS44135.
- L-arginine + Glyceraldehyde 3-phosphate <=> proton + L-N2-(2-Carboxyethyl)arginine + hydrogenphosphate in the cytosol. D-Glyceraldehyde 3-phosphate phosphatase, encoded by WP_000357288.1 or SEEM6152_RS38260.
- Carbon dioxide + Water <=> proton + Bicarbonate in the cytosol. Carboxylic Acid Dissociation (EC 4.2.1.1), encoded by SEEM6152_RS33775 or WP_000651590.1. MetaNetX MNXR2856.
- Peptidylproline-(Omega=0) <=> Peptidylproline-(Omega=180) in the cytosol. Peptidylproline Cis-Trans-Isomerase (EC 5.2.1.8), encoded by WP_000861341.1 or WP_000969427.1. Rhea 16240; KEGG R04273.
- Histone-N6-Acetyl-L-Lysine + Coenzyme A <=> Histone-L-Lysine + Acetyl-CoA in the cytosol. Histone Acetyltransferase (EC 2.3.1.48), encoded by WP_000965733.1. Rhea 21995; KEGG R03552.
- N-Substituted-Aminoacyl-tRNA + Water => N-Substituted-Amino-Acid + tRNA in the cytosol. Aminoacyl-tRNA Aminoacylhydrolase (EC 3.1.1.29), encoded by SEEM6152_RS40855. Rhea 54451; KEGG R04238.
- Peptide-2-[3-Carboxy-3-(Methylammonio)Propyl]-L-Histidine + S-Adenosyl-L-homocysteine + proton <=> Peptide-2-(3-Carboxy-3-Aminopropyl)-L-Histidine + S-Adenosyl-L-methionine in the cytosol. S-Adenosyl-L-Methionine:2- (3-Carboxy-3-Aminopropyl)-L-Histidine Methyltransferase (EC 2.1.1.98), encoded by WP_000068738.1. Rhea 36422; KEGG R04481.
- 2-Oxocarboxylate + proton <=> Aldehyde + Carbon dioxide in the cytosol. 2-Oxo-acid carboxy-lyase, encoded by SEEM6152_RS25305.
- Primary alcohol + Nicotinamide adenine dinucleotide <=> Aldehyde + proton + Nicotinamide adenine dinucleotide - reduced in the cytosol. primary_alcohol:NAD+ oxidoreductase, encoded by WP_000864935.1 or SEEM6152_RS40255 or WP_000152572.1 or SEEM6152_RS29345 or SEEM6152_RS26195.
- 2-Hydroxymethylnaphthalene + Nicotinamide adenine dinucleotide <=> 2-Naphthaldehyde + proton + Nicotinamide adenine dinucleotide - reduced in the cytosol. alcohol:NAD+ oxidoreductase, encoded by WP_000864935.1 or SEEM6152_RS26195 or SEEM6152_RS29345 or WP_000152572.1 or SEEM6152_RS40255.
- 1-Hydroxymethylnaphthalene + Nicotinamide adenine dinucleotide <=> 1-Naphthaldehyde + proton + Nicotinamide adenine dinucleotide - reduced in the cytosol. alcohol:NAD+ oxidoreductase, encoded by WP_000864935.1 or SEEM6152_RS26195 or SEEM6152_RS40255 or WP_000152572.1 or SEEM6152_RS29345.
- Water + Phosphate monoester <=> proton + alcohol + hydrogenphosphate in the cytosol. Orthophosphoric-monoester phosphohydrolase (alkaline optimum), encoded by WP_000985570.1 or WP_000217906.1.
- Nicotinamide adenine dinucleotide + Peptide diphthamide <=> proton + Nicotinamide + Peptide N-(ADP-D-ribosyl)diphthamide in the cytosol. NAD+:peptide-diphthamide N-(ADP-D-ribosyl)transferase, encoded by SEEM6152_RS28920 or WP_000477840.1.
- [Acetyl-CoA carboxylase] phosphate + Water <=> [Acetyl-CoA carboxylase] + proton + hydrogenphosphate in the cytosol. [Acetyl-CoA carboxylase] phosphate phosphohydrolase, encoded by WP_000000115.1.
- Hydrogen peroxide + methanol => formaldehyde + 2 Water in the cytosol. Peroxidase (Multiple Substrates) (EC 1.11.1.21, 1.11.1.6, 1.11.1.7), encoded by (SEEM6152_RS37470 or SEEM6152_RS43225 or WP_000019096.1) or (SEEM6152_RS37470 or WP_000244731.1). Rhea 30694; KEGG R00602; MetaNetX MNXR103159.
- Secondary alcohol + Nicotinamide adenine dinucleotide <=> proton + Ketone + Nicotinamide adenine dinucleotide - reduced in the cytosol. Secondary_alcohol:NAD+ oxidoreductase, encoded by WP_000864935.1 or SEEM6152_RS26195 or SEEM6152_RS40255 or WP_000152572.1 or SEEM6152_RS29345.